Pathway: Pyrimidine metabolism - Chlamydia trachomatis D/SotonD5
KEGG pathway ctro00240
Organism: Chlamydia trachomatis D/SotonD5 (Prokaryotes > Bacteria > Chlamydiota > Chlamydia)
Derived from the reference map by orthology, which does not show that the pathway is active here.
Class: Metabolism > Nucleotide metabolism

Pyrimidine ribonucleotide biosynthesis, UMP => UDP/UTP,CDP/CTP (module M00052, complete in this genome):
Step 1: UMP <=> UDP. ATP + UMP <=> ADP + UDP (R00158, EC 2.7.4.22). Catalysed by uridylate kinase: SOTOND5_00721.
Step 2: UDP <=> UTP. ATP + UDP <=> ADP + UTP (R00156, EC 2.7.4.6). Catalysed by nucleoside-diphosphate kinase: SOTOND5_00531.
Step 3: UTP => CTP. ATP + UTP + Ammonia <=> ADP + Orthophosphate + CTP (R00571, EC 6.3.4.2). Catalysed by CTP synthase: SOTOND5_00188. Alternatively: ATP + UTP + L-Glutamine + H2O <=> ADP + Orthophosphate + CTP + L-Glutamate (R00573, EC 6.3.4.2). Catalysed by CTP synthase: SOTOND5_00188.
Step 4: CTP <=> CDP. ATP + CDP <=> ADP + CTP (R00570, EC 2.7.4.6). Catalysed by nucleoside-diphosphate kinase: SOTOND5_00531.

Deoxyribonucleotide biosynthesis, ADP/GDP/CDP/UDP => dATP/dGTP/dCTP/dUTP (module M00053, complete in this genome):
Step 1: ADP => dADP. dADP + Thioredoxin disulfide + H2O <=> Thioredoxin + ADP (R02017, EC 1.17.4.1). Catalysed by ribonucleoside-diphosphate reductase alpha chain: SOTOND5_00883; ribonucleoside-diphosphate reductase beta chain: SOTOND5_00884.
Step 2: dADP => dATP. ATP + dADP <=> ADP + dATP (R01137, EC 2.7.4.6). Catalysed by nucleoside-diphosphate kinase: SOTOND5_00531.
Step 3: New starting compound: GDP => dGDP. dGDP + Thioredoxin disulfide + H2O <=> GDP + Thioredoxin (R02019, EC 1.17.4.1). Catalysed by ribonucleoside-diphosphate reductase alpha chain: SOTOND5_00883; ribonucleoside-diphosphate reductase beta chain: SOTOND5_00884.
Step 4: dGDP => dGTP. ATP + dGDP <=> ADP + dGTP (R01857, EC 2.7.4.6). Catalysed by nucleoside-diphosphate kinase: SOTOND5_00531.
Step 5: New starting compound: CDP => dCDP. dCDP + Thioredoxin disulfide + H2O <=> Thioredoxin + CDP (R02024, EC 1.17.4.1). Catalysed by ribonucleoside-diphosphate reductase alpha chain: SOTOND5_00883; ribonucleoside-diphosphate reductase beta chain: SOTOND5_00884.
Step 6: dCDP <=> dCTP. ATP + dCDP <=> ADP + dCTP (R02326, EC 2.7.4.6). Catalysed by nucleoside-diphosphate kinase: SOTOND5_00531.
Step 7: New starting compound: UDP => dUDP. dUDP + Thioredoxin disulfide + H2O <=> Thioredoxin + UDP (R02018, EC 1.17.4.1). Catalysed by ribonucleoside-diphosphate reductase alpha chain: SOTOND5_00883; ribonucleoside-diphosphate reductase beta chain: SOTOND5_00884.
Step 8: dUDP <=> dUTP. ATP + dUDP <=> ADP + dUTP (R02331, EC 2.7.4.6). Catalysed by nucleoside-diphosphate kinase: SOTOND5_00531.

Pyrimidine deoxyribonucleotide biosynthesis, UDP => dTTP (module M00938, partly present):
Step 1: UDP => dUDP. Reaction R02018 (SOTOND5_00883, SOTOND5_00884), as in step 7 of module M00053.
Step 2: dUDP <=> dUTP. Reaction R02331 (SOTOND5_00531), as in step 8 of module M00053.
Step 3: dUTP => dUMP. dUTP + H2O <=> dUMP + Diphosphate (R02100, EC 3.6.1.23). Catalysed by dUTP diphosphatase: SOTOND5_00301.
Step 4: dUMP => dTMP. Reaction R02101 or R06613. No gene is listed for this step.
Step 5: dTMP => dTDP. ATP + dTMP <=> ADP + dTDP (R02094, EC 2.7.4.9). Catalysed by dTMP kinase: SOTOND5_00193.
Step 6: dTDP <=> dTTP. ATP + dTDP <=> ADP + dTTP (R02093, EC 2.7.4.6). Catalysed by nucleoside-diphosphate kinase: SOTOND5_00531.

Further reactions:
- UMP => Uridine. UMP + H2O <=> Uridine + Orthophosphate (R00963, EC 3.1.3.5). Catalysed by 5'/3'-nucleotidase: SOTOND5_00225.
- dUMP => dUDP. ATP + dUMP <=> ADP + dUDP (R02098, EC 2.7.4.9). Catalysed by dTMP kinase: SOTOND5_00193.
- dUMP => Deoxyuridine. dUMP + H2O <=> Deoxyuridine + Orthophosphate (R02102, EC 3.1.3.5). Catalysed by 5'/3'-nucleotidase: SOTOND5_00225.
- dTMP => Thymidine. dTMP + H2O <=> Thymidine + Orthophosphate (R01569, EC 3.1.3.5). Catalysed by 5'/3'-nucleotidase: SOTOND5_00225.
- dTTP => dTMP. dTTP + H2O <=> dTMP + Diphosphate (R11323, EC 3.6.1.-). Catalysed by nucleoside triphosphate pyrophosphatase: SOTOND5_00365.
- UTP => UMP. UTP + H2O <=> UMP + Diphosphate (R00662, EC 3.6.1.-). Catalysed by nucleoside triphosphate pyrophosphatase: SOTOND5_00365.
- CTP => CMP. CTP + H2O <=> CMP + Diphosphate (R00515, EC 3.6.1.-). Catalysed by nucleoside triphosphate pyrophosphatase: SOTOND5_00365.
- CMP => Cytidine. CMP + H2O <=> Cytidine + Orthophosphate (R00511, EC 3.1.3.5). Catalysed by 5'/3'-nucleotidase: SOTOND5_00225.
- CMP <=> CDP. ATP + CMP <=> ADP + CDP (R00512, EC 2.7.4.25). Catalysed by CMP/dCMP kinase: SOTOND5_00477.
- dCMP => Deoxycytidine. dCMP + H2O <=> Deoxycytidine + Orthophosphate (R01664, EC 3.1.3.5). Catalysed by 5'/3'-nucleotidase: SOTOND5_00225.
- dCMP <=> dCDP. ATP + dCMP <=> ADP + dCDP (R01665, EC 2.7.4.25). Catalysed by CMP/dCMP kinase: SOTOND5_00477.
- 2'-Deoxy-5-hydroxymethylcytidine-5'-diphosphate => 2'-Deoxy-5-hydroxymethylcytidine-5'-triphosphate. 2'-Deoxy-5-hydroxymethylcytidine-5'-diphosphate + ATP <=> 2'-Deoxy-5-hydroxymethylcytidine-5'-triphosphate + ADP (R00139, EC 2.7.4.6). Catalysed by nucleoside-diphosphate kinase: SOTOND5_00531.
- dCTP => dUTP. dCTP + H2O <=> dUTP + Ammonia (R02325, EC 3.5.4.13). Catalysed by dCTP deaminase: SOTOND5_00041.
- 3'-UMP => Uridine. 3'-UMP + H2O <=> Uridine + Orthophosphate (R01877, EC 3.1.3.6). Catalysed by 5'/3'-nucleotidase: SOTOND5_00225.
- 3'-CMP => Cytidine. 3'-CMP + H2O <=> Cytidine + Orthophosphate (R02370, EC 3.1.3.6). Catalysed by 5'/3'-nucleotidase: SOTOND5_00225.

Modules complete in this genome:
- Pyrimidine ribonucleotide biosynthesis, UMP => UDP/UTP,CDP/CTP (M00052)
- Deoxyribonucleotide biosynthesis, ADP/GDP/CDP/UDP => dATP/dGTP/dCTP/dUTP (M00053)
